A KEGG organism pathway
Organism: Lysinibacillus louembei (Prokaryotes > Bacteria > Bacilli > Lysinibacillus)
Projected from a reference pathway through KEGG orthologs, so not all of it need apply to this organism.

[Reaction sequence 1]
1) Acetyl-[acyl-carrier protein] + Malonyl-[acyl-carrier protein] => Acetoacetyl-[acp]. Acetyl-[acyl-carrier protein] + Malonyl-[acyl-carrier protein] <=> Acetoacetyl-[acp] + CO2 + Acyl-carrier protein (R04355, EC 2.3.1.179). Catalysed by 3-oxoacyl-[acyl-carrier-protein] synthase II: fabF (R6U77_01230).
2) Acetoacetyl-[acp] => (3R)-3-Hydroxybutanoyl-[acyl-carrier protein]. (3R)-3-Hydroxybutanoyl-[acyl-carrier protein] + NADP+ <=> Acetoacetyl-[acp] + NADPH + H+ (R04533, EC 1.1.1.100). Catalysed by 3-oxoacyl-[acyl-carrier protein] reductase: R6U77_05215, R6U77_18665, fabG (R6U77_19150).
3) (3R)-3-Hydroxybutanoyl-[acyl-carrier protein] => But-2-enoyl-[acyl-carrier protein]. (3R)-3-Hydroxybutanoyl-[acyl-carrier protein] <=> But-2-enoyl-[acyl-carrier protein] + H2O (R04428, EC 4.2.1.59). Catalysed by 3-hydroxyacyl-[acyl-carrier-protein] dehydratase: fabZ (R6U77_02035).
4) But-2-enoyl-[acyl-carrier protein] => Butyryl-[acp]. Butyryl-[acp] + NAD+ <=> But-2-enoyl-[acyl-carrier protein] + NADH + H+ (R04429, EC 1.3.1.9). Catalysed by enoyl-[acyl-carrier protein] reductase I: R6U77_17975. Alternatively: Butyryl-[acp] + NADP+ <=> But-2-enoyl-[acyl-carrier protein] + NADPH + H+ (R04430, EC 1.3.1.10). Catalysed by enoyl-[acyl-carrier protein] reductase I: R6U77_17975.
5) Butyryl-[acp] + Malonyl-[acyl-carrier protein] => 3-Oxohexanoyl-[acp]. Butyryl-[acp] + Malonyl-[acyl-carrier protein] <=> 3-Oxohexanoyl-[acp] + CO2 + Acyl-carrier protein (R04952, EC 2.3.1.179). Catalysed by 3-oxoacyl-[acyl-carrier-protein] synthase II: fabF.
6) 3-Oxohexanoyl-[acp] => (3R)-3-Hydroxyhexanoyl-[acyl-carrier protein]. (3R)-3-Hydroxyhexanoyl-[acyl-carrier protein] + NADP+ <=> 3-Oxohexanoyl-[acp] + NADPH + H+ (R04953, EC 1.1.1.100). Catalysed by 3-oxoacyl-[acyl-carrier protein] reductase: R6U77_05215, R6U77_18665, fabG.
7) (3R)-3-Hydroxyhexanoyl-[acyl-carrier protein] => trans-Hex-2-enoyl-[acp]. (3R)-3-Hydroxyhexanoyl-[acyl-carrier protein] <=> trans-Hex-2-enoyl-[acp] + H2O (R04954, EC 4.2.1.59). Catalysed by 3-hydroxyacyl-[acyl-carrier-protein] dehydratase: fabZ.
8) trans-Hex-2-enoyl-[acp] => Hexanoyl-[acp]. Hexanoyl-[acp] + NAD+ <=> trans-Hex-2-enoyl-[acp] + NADH + H+ (R04955, EC 1.3.1.9). Catalysed by enoyl-[acyl-carrier protein] reductase I: R6U77_17975. Alternatively: Hexanoyl-[acp] + NADP+ <=> trans-Hex-2-enoyl-[acp] + NADPH + H+ (R04956, EC 1.3.1.10). Catalysed by enoyl-[acyl-carrier protein] reductase I: R6U77_17975.
9) Hexanoyl-[acp] + Malonyl-[acyl-carrier protein] => 3-Oxooctanoyl-[acp]. Hexanoyl-[acp] + Malonyl-[acyl-carrier protein] <=> 3-Oxooctanoyl-[acp] + CO2 + Acyl-carrier protein (R04957, EC 2.3.1.179). Catalysed by 3-oxoacyl-[acyl-carrier-protein] synthase II: fabF.
10) 3-Oxooctanoyl-[acp] => (3R)-3-Hydroxyoctanoyl-[acyl-carrier protein]. (3R)-3-Hydroxyoctanoyl-[acyl-carrier protein] + NADP+ <=> 3-Oxooctanoyl-[acp] + NADPH + H+ (R04536, EC 1.1.1.100). Catalysed by 3-oxoacyl-[acyl-carrier protein] reductase: R6U77_05215, R6U77_18665, fabG.
11) (3R)-3-Hydroxyoctanoyl-[acyl-carrier protein] => trans-Oct-2-enoyl-[acp]. (3R)-3-Hydroxyoctanoyl-[acyl-carrier protein] <=> trans-Oct-2-enoyl-[acp] + H2O (R04537, EC 4.2.1.59). Catalysed by 3-hydroxyacyl-[acyl-carrier-protein] dehydratase: fabZ.
12) trans-Oct-2-enoyl-[acp] => Octanoyl-[acp]. Octanoyl-[acp] + NAD+ <=> trans-Oct-2-enoyl-[acp] + NADH + H+ (R04958, EC 1.3.1.9). Catalysed by enoyl-[acyl-carrier protein] reductase I: R6U77_17975. Alternatively: Octanoyl-[acp] + NADP+ <=> trans-Oct-2-enoyl-[acp] + NADPH + H+ (R04959, EC 1.3.1.10). Catalysed by enoyl-[acyl-carrier protein] reductase I: R6U77_17975.
13) Octanoyl-[acp] + Malonyl-[acyl-carrier protein] => 3-Oxodecanoyl-[acp]. Octanoyl-[acp] + Malonyl-[acyl-carrier protein] <=> 3-Oxodecanoyl-[acp] + CO2 + Acyl-carrier protein (R04960, EC 2.3.1.179). Catalysed by 3-oxoacyl-[acyl-carrier-protein] synthase II: fabF.
14) 3-Oxodecanoyl-[acp] => (3R)-3-Hydroxydecanoyl-[acyl-carrier protein]. (3R)-3-Hydroxydecanoyl-[acyl-carrier protein] + NADP+ <=> 3-Oxodecanoyl-[acp] + NADPH (R04534, EC 1.1.1.100). Catalysed by 3-oxoacyl-[acyl-carrier protein] reductase: R6U77_05215, R6U77_18665, fabG.
15) (3R)-3-Hydroxydecanoyl-[acyl-carrier protein] => trans-Dec-2-enoyl-[acp]. (3R)-3-Hydroxydecanoyl-[acyl-carrier protein] <=> trans-Dec-2-enoyl-[acp] + H2O (R04535, EC 4.2.1.59). Catalysed by 3-hydroxyacyl-[acyl-carrier-protein] dehydratase: fabZ.
16) trans-Dec-2-enoyl-[acp] => Decanoyl-[acp]. Decanoyl-[acp] + NAD+ <=> trans-Dec-2-enoyl-[acp] + NADH + H+ (R04961, EC 1.3.1.9). Catalysed by enoyl-[acyl-carrier protein] reductase I: R6U77_17975. Alternatively: Decanoyl-[acp] + NADP+ <=> trans-Dec-2-enoyl-[acp] + NADPH + H+ (R04962, EC 1.3.1.10). Catalysed by enoyl-[acyl-carrier protein] reductase I: R6U77_17975.
17) Decanoyl-[acp] + Malonyl-[acyl-carrier protein] => 3-Oxododecanoyl-[acp]. Decanoyl-[acp] + Malonyl-[acyl-carrier protein] <=> 3-Oxododecanoyl-[acp] + CO2 + Acyl-carrier protein (R04963, EC 2.3.1.179). Catalysed by 3-oxoacyl-[acyl-carrier-protein] synthase II: fabF.
18) 3-Oxododecanoyl-[acp] => (3R)-3-Hydroxydodecanoyl-[acyl-carrier protein]. (3R)-3-Hydroxydodecanoyl-[acyl-carrier protein] + NADP+ <=> 3-Oxododecanoyl-[acp] + NADPH + H+ (R04964, EC 1.1.1.100). Catalysed by 3-oxoacyl-[acyl-carrier protein] reductase: R6U77_05215, R6U77_18665, fabG.
19) (3R)-3-Hydroxydodecanoyl-[acyl-carrier protein] => trans-Dodec-2-enoyl-[acp]. (3R)-3-Hydroxydodecanoyl-[acyl-carrier protein] <=> trans-Dodec-2-enoyl-[acp] + H2O (R04965, EC 4.2.1.59). Catalysed by 3-hydroxyacyl-[acyl-carrier-protein] dehydratase: fabZ.
20) trans-Dodec-2-enoyl-[acp] => Dodecanoyl-[acyl-carrier protein]. Dodecanoyl-[acyl-carrier protein] + NAD+ <=> trans-Dodec-2-enoyl-[acp] + NADH + H+ (R04724, EC 1.3.1.9). Catalysed by enoyl-[acyl-carrier protein] reductase I: R6U77_17975. Alternatively: Dodecanoyl-[acyl-carrier protein] + NADP+ <=> trans-Dodec-2-enoyl-[acp] + NADPH + H+ (R04725, EC 1.3.1.10). Catalysed by enoyl-[acyl-carrier protein] reductase I: R6U77_17975.
21) Dodecanoyl-[acyl-carrier protein] + Malonyl-[acyl-carrier protein] => 3-Oxotetradecanoyl-[acp]. Dodecanoyl-[acyl-carrier protein] + Malonyl-[acyl-carrier protein] <=> 3-Oxotetradecanoyl-[acp] + CO2 + Acyl-carrier protein (R04726, EC 2.3.1.179). Catalysed by 3-oxoacyl-[acyl-carrier-protein] synthase II: fabF.
22) 3-Oxotetradecanoyl-[acp] => (3R)-3-Hydroxytetradecanoyl-[acyl-carrier protein]. (3R)-3-Hydroxytetradecanoyl-[acyl-carrier protein] + NADP+ <=> 3-Oxotetradecanoyl-[acp] + NADPH + H+ (R04566, EC 1.1.1.100). Catalysed by 3-oxoacyl-[acyl-carrier protein] reductase: R6U77_05215, R6U77_18665, fabG.
23) (3R)-3-Hydroxytetradecanoyl-[acyl-carrier protein] => trans-Tetradec-2-enoyl-[acp]. (3R)-3-Hydroxytetradecanoyl-[acyl-carrier protein] <=> trans-Tetradec-2-enoyl-[acp] + H2O (R04568, EC 4.2.1.59). Catalysed by 3-hydroxyacyl-[acyl-carrier-protein] dehydratase: fabZ.
24) trans-Tetradec-2-enoyl-[acp] => Tetradecanoyl-[acp]. Tetradecanoyl-[acp] + NAD+ <=> trans-Tetradec-2-enoyl-[acp] + NADH + H+ (R04966, EC 1.3.1.9). Catalysed by enoyl-[acyl-carrier protein] reductase I: R6U77_17975. Alternatively: Tetradecanoyl-[acp] + NADP+ <=> trans-Tetradec-2-enoyl-[acp] + NADPH + H+ (R04967, EC 1.3.1.10). Catalysed by enoyl-[acyl-carrier protein] reductase I: R6U77_17975.
25) Tetradecanoyl-[acp] + Malonyl-[acyl-carrier protein] => 3-Oxohexadecanoyl-[acp]. Tetradecanoyl-[acp] + Malonyl-[acyl-carrier protein] <=> 3-Oxohexadecanoyl-[acp] + CO2 + Acyl-carrier protein (R04968, EC 2.3.1.179). Catalysed by 3-oxoacyl-[acyl-carrier-protein] synthase II: fabF.
26) 3-Oxohexadecanoyl-[acp] => (3R)-3-Hydroxypalmitoyl-[acyl-carrier protein]. (3R)-3-Hydroxypalmitoyl-[acyl-carrier protein] + NADP+ <=> 3-Oxohexadecanoyl-[acp] + NADPH + H+ (R04543, EC 1.1.1.100). Catalysed by 3-oxoacyl-[acyl-carrier protein] reductase: R6U77_05215, R6U77_18665, fabG.
27) (3R)-3-Hydroxypalmitoyl-[acyl-carrier protein] => trans-Hexadec-2-enoyl-[acp]. (3R)-3-Hydroxypalmitoyl-[acyl-carrier protein] <=> trans-Hexadec-2-enoyl-[acp] + H2O (R04544, EC 4.2.1.59). Catalysed by 3-hydroxyacyl-[acyl-carrier-protein] dehydratase: fabZ.
28) trans-Hexadec-2-enoyl-[acp] => Hexadecanoyl-[acp]. Hexadecanoyl-[acp] + NAD+ <=> trans-Hexadec-2-enoyl-[acp] + NADH + H+ (R04969, EC 1.3.1.9). Catalysed by enoyl-[acyl-carrier protein] reductase I: R6U77_17975. Alternatively: Hexadecanoyl-[acp] + NADP+ <=> trans-Hexadec-2-enoyl-[acp] + NADPH + H+ (R04970, EC 1.3.1.10). Catalysed by enoyl-[acyl-carrier protein] reductase I: R6U77_17975.

[Reaction sequence 2 (genes listed for only part of it)]
1) Palmitoyl-CoA => trans-Hexadec-2-enoyl-CoA. Palmitoyl-CoA + FAD <=> trans-Hexadec-2-enoyl-CoA + FADH2 (R01279, EC 1.3.8.7). Catalysed by acyl-CoA dehydrogenase: R6U77_16930.
2) trans-Hexadec-2-enoyl-CoA <=> (S)-3-Hydroxyhexadecanoyl-CoA. (S)-3-Hydroxyhexadecanoyl-CoA <=> trans-Hexadec-2-enoyl-CoA + H2O (R04738, EC 4.2.1.17). Catalysed by enoyl-CoA hydratase: R6U77_12585.
3) (S)-3-Hydroxyhexadecanoyl-CoA <=> 3-Oxopalmitoyl-CoA. (S)-3-Hydroxyhexadecanoyl-CoA + NAD+ <=> 3-Oxopalmitoyl-CoA + NADH + H+ (R04737, EC 1.1.1.35). Catalysed by 3-hydroxyacyl-CoA dehydrogenase: R6U77_10640.
4) 3-Oxopalmitoyl-CoA <=> Tetradecanoyl-CoA + Acetyl-CoA. Tetradecanoyl-CoA + Acetyl-CoA <=> CoA + 3-Oxopalmitoyl-CoA (R03991, EC 2.3.1.16). Catalysed by acetyl-CoA acyltransferase: R6U77_10440, R6U77_10645.
5) Tetradecanoyl-CoA => trans-Tetradec-2-enoyl-CoA. Tetradecanoyl-CoA + FAD <=> trans-Tetradec-2-enoyl-CoA + FADH2 (R03990, EC 1.3.8.7). Catalysed by acyl-CoA dehydrogenase: R6U77_16930.
6) trans-Tetradec-2-enoyl-CoA <=> (S)-3-Hydroxytetradecanoyl-CoA. (S)-3-Hydroxytetradecanoyl-CoA <=> trans-Tetradec-2-enoyl-CoA + H2O (R04740, EC 4.2.1.17). Catalysed by enoyl-CoA hydratase: R6U77_12585.
7) (S)-3-Hydroxytetradecanoyl-CoA <=> 3-Oxotetradecanoyl-CoA. (S)-3-Hydroxytetradecanoyl-CoA + NAD+ <=> 3-Oxotetradecanoyl-CoA + NADH (R04739, EC 1.1.1.35). Catalysed by 3-hydroxyacyl-CoA dehydrogenase: R6U77_10640.
8) 3-Oxotetradecanoyl-CoA <=> Lauroyl-CoA + Acetyl-CoA. Lauroyl-CoA + Acetyl-CoA <=> CoA + 3-Oxotetradecanoyl-CoA (R03858, EC 2.3.1.16). Catalysed by acetyl-CoA acyltransferase: R6U77_10440, R6U77_10645.
9) Lauroyl-CoA => 2-trans-Dodecenoyl-CoA. Lauroyl-CoA + FAD <=> 2-trans-Dodecenoyl-CoA + FADH2 (R03857, EC 1.3.8.7). Catalysed by acyl-CoA dehydrogenase: R6U77_16930.
10) 2-trans-Dodecenoyl-CoA <=> (S)-3-Hydroxydodecanoyl-CoA. (S)-3-Hydroxydodecanoyl-CoA <=> 2-trans-Dodecenoyl-CoA + H2O (R04170, EC 4.2.1.17). Catalysed by enoyl-CoA hydratase: R6U77_12585.
11) (S)-3-Hydroxydodecanoyl-CoA <=> 3-Oxododecanoyl-CoA. (S)-3-Hydroxydodecanoyl-CoA + NAD+ <=> 3-Oxododecanoyl-CoA + NADH + H+ (R04741, EC 1.1.1.35). Catalysed by 3-hydroxyacyl-CoA dehydrogenase: R6U77_10640.
12) 3-Oxododecanoyl-CoA <=> Decanoyl-CoA + Acetyl-CoA. Decanoyl-CoA + Acetyl-CoA <=> CoA + 3-Oxododecanoyl-CoA (R04742, EC 2.3.1.16). Catalysed by acetyl-CoA acyltransferase: R6U77_10440, R6U77_10645.
13) Decanoyl-CoA => trans-Dec-2-enoyl-CoA. Decanoyl-CoA + FAD <=> trans-Dec-2-enoyl-CoA + FADH2 (R04754, EC 1.3.8.7). Catalysed by acyl-CoA dehydrogenase: R6U77_16930.
14) trans-Dec-2-enoyl-CoA <=> (S)-Hydroxydecanoyl-CoA. (S)-Hydroxydecanoyl-CoA <=> trans-Dec-2-enoyl-CoA + H2O (R04744, EC 4.2.1.17). Catalysed by enoyl-CoA hydratase: R6U77_12585.
15) (S)-Hydroxydecanoyl-CoA <=> 3-Oxodecanoyl-CoA. (S)-Hydroxydecanoyl-CoA + NAD+ <=> 3-Oxodecanoyl-CoA + NADH + H+ (R04743, EC 1.1.1.35). Catalysed by 3-hydroxyacyl-CoA dehydrogenase: R6U77_10640.
16) 3-Oxodecanoyl-CoA <=> Octanoyl-CoA + Acetyl-CoA. Octanoyl-CoA + Acetyl-CoA <=> CoA + 3-Oxodecanoyl-CoA (R03778, EC 2.3.1.16). Catalysed by acetyl-CoA acyltransferase: R6U77_10440, R6U77_10645.
17) Octanoyl-CoA => trans-Oct-2-enoyl-CoA. Octanoyl-CoA + FAD <=> trans-Oct-2-enoyl-CoA + FADH2 (R03777, EC 1.3.8.7). Catalysed by acyl-CoA dehydrogenase: R6U77_16930.
18) trans-Oct-2-enoyl-CoA <=> (S)-3-Hydroxyoctanoyl-CoA. (S)-3-Hydroxyoctanoyl-CoA <=> trans-Oct-2-enoyl-CoA + H2O (R04746, EC 4.2.1.17). Catalysed by enoyl-CoA hydratase: R6U77_12585.
19) (S)-3-Hydroxyoctanoyl-CoA <=> 3-Oxooctanoyl-CoA. (S)-3-Hydroxyoctanoyl-CoA + NAD+ <=> 3-Oxooctanoyl-CoA + NADH + H+ (R04745, EC 1.1.1.35). Catalysed by 3-hydroxyacyl-CoA dehydrogenase: R6U77_10640.
20) 3-Oxooctanoyl-CoA <=> Hexanoyl-CoA + Acetyl-CoA. Hexanoyl-CoA + Acetyl-CoA <=> CoA + 3-Oxooctanoyl-CoA (R04747, EC 2.3.1.16). Catalysed by acetyl-CoA acyltransferase: R6U77_10440, R6U77_10645.
21) Hexanoyl-CoA => trans-Hex-2-enoyl-CoA. Hexanoyl-CoA + FAD <=> trans-Hex-2-enoyl-CoA + FADH2 (R04751, EC 1.3.8.1, 1.3.8.7). Catalysed by butyryl-CoA dehydrogenase: R6U77_02315; acyl-CoA dehydrogenase: R6U77_16930.
22) trans-Hex-2-enoyl-CoA <=> (S)-Hydroxyhexanoyl-CoA. Reaction R04749. No gene is listed for this step.
23) (S)-Hydroxyhexanoyl-CoA <=> 3-Oxohexanoyl-CoA. (S)-Hydroxyhexanoyl-CoA + NAD+ <=> 3-Oxohexanoyl-CoA + NADH + H+ (R04748, EC 1.1.1.35). Catalysed by 3-hydroxyacyl-CoA dehydrogenase: R6U77_10640.
24) 3-Oxohexanoyl-CoA <=> Butanoyl-CoA + Acetyl-CoA. Acetyl-CoA + Butanoyl-CoA <=> CoA + 3-Oxohexanoyl-CoA (R01177, EC 2.3.1.16, 2.3.1.9). Catalysed by acetyl-CoA C-acetyltransferase: R6U77_02330; acetyl-CoA acyltransferase: R6U77_10440, R6U77_10645.
25) Butanoyl-CoA <=> Crotonoyl-CoA. Butanoyl-CoA + FAD <=> FADH2 + Crotonoyl-CoA (R01175, EC 1.3.8.1, 1.3.8.7). Catalysed by butyryl-CoA dehydrogenase: R6U77_02315; acyl-CoA dehydrogenase: R6U77_16930.
26) Crotonoyl-CoA <=> (S)-3-Hydroxybutanoyl-CoA. (S)-3-Hydroxybutanoyl-CoA <=> Crotonoyl-CoA + H2O (R03026, EC 4.2.1.17). Catalysed by enoyl-CoA hydratase: R6U77_12585.
27) (S)-3-Hydroxybutanoyl-CoA <=> Acetoacetyl-CoA. (S)-3-Hydroxybutanoyl-CoA + NAD+ <=> Acetoacetyl-CoA + NADH + H+ (R01975, EC 1.1.1.35). Catalysed by 3-hydroxyacyl-CoA dehydrogenase: R6U77_10640.
28) Acetoacetyl-CoA <=> Acetyl-CoA. 2 Acetyl-CoA <=> CoA + Acetoacetyl-CoA (R00238, EC 2.3.1.16, 2.3.1.9). Catalysed by acetyl-CoA C-acetyltransferase: R6U77_02330; acetyl-CoA acyltransferase: R6U77_10440, R6U77_10645.

[Reaction sequence 3 (genes listed for only part of it)]
1) Acetyl-CoA => Malonyl-CoA. ATP + Acetyl-CoA + HCO3- <=> ADP + Orthophosphate + Malonyl-CoA (R00742, EC 6.4.1.2). Catalysed by acetyl-CoA carboxylase, biotin carboxylase subunit: accC (R6U77_16300); acetyl-CoA carboxylase carboxyl transferase subunit alpha: accA (R6U77_12160); acetyl-CoA carboxylase carboxyl transferase subunit beta: accD (R6U77_12155); acetyl-CoA carboxylase biotin carboxyl carrier protein: accB (R6U77_16305), R6U77_19535.
2) Malonyl-CoA => Malonyl-[acyl-carrier protein]. Malonyl-CoA + Acyl-carrier protein <=> CoA + Malonyl-[acyl-carrier protein] (R01626, EC 2.3.1.39). Catalysed by [acyl-carrier-protein] S-malonyltransferase: fabD (R6U77_19155).
3) From the substrate of step 1: Acetyl-CoA => Acetyl-[acyl-carrier protein]. Reaction R01624. No gene is listed for this step.
4) Acetyl-[acyl-carrier protein] + Malonyl-[acyl-carrier protein] => Acetoacetyl-[acp]. Reaction R04355 (fabF), as in step 1 of reaction sequence 1.
- Alternative to steps 3-4: Acetyl-CoA + Malonyl-[acyl-carrier protein] => Acetoacetyl-[acp]. Acetyl-CoA + Malonyl-[acyl-carrier protein] <=> Acetoacetyl-[acp] + CoA + CO2 (R10707, EC 2.3.1.180). Catalysed by 3-oxoacyl-[acyl-carrier-protein] synthase III: R6U77_01235, R6U77_06305.

[Further reactions]
- Hexadecanoic acid => Palmitoyl-CoA. ATP + Hexadecanoic acid + CoA <=> AMP + Palmitoyl-CoA + Diphosphate (R01280, EC 6.2.1.3). Catalysed by long-chain-fatty-acid---CoA ligase: R6U77_09735, R6U77_12575.
- Hexadecanoyl-[acp] => 3-Oxostearoyl-[acp]. Hexadecanoyl-[acp] + Malonyl-[acyl-carrier protein] <=> 3-Oxostearoyl-[acp] + Acyl-carrier protein + CO2 (R07762, EC 2.3.1.179). Catalysed by 3-oxoacyl-[acyl-carrier-protein] synthase II: fabF.
- 3-Oxostearoyl-[acp] => (3R)-3-Hydroxyoctadecanoyl-[acyl-carrier protein]. 3-Oxostearoyl-[acp] + NADPH + H+ <=> (3R)-3-Hydroxyoctadecanoyl-[acyl-carrier protein] + NADP+ (R07763, EC 1.1.1.100). Catalysed by 3-oxoacyl-[acyl-carrier protein] reductase: R6U77_05215, R6U77_18665, fabG.
- (3R)-3-Hydroxyoctadecanoyl-[acyl-carrier protein] => (2E)-Octadecenoyl-[acp]. (3R)-3-Hydroxyoctadecanoyl-[acyl-carrier protein] <=> (2E)-Octadecenoyl-[acp] + H2O (R07764, EC 2.3.1.-, 4.2.1.-). Catalysed by 3-hydroxyacyl-[acyl-carrier-protein] dehydratase: fabZ.
- (2E)-Octadecenoyl-[acp] => Octadecanoyl-[acyl-carrier protein]. (2E)-Octadecenoyl-[acp] + NADH + H+ <=> Octadecanoyl-[acyl-carrier protein] + NAD+ (R07765, EC 1.3.1.9). Catalysed by enoyl-[acyl-carrier protein] reductase I: R6U77_17975.

The pathway described above: Fatty acid metabolism - Lysinibacillus louembei
KEGG pathway llb01212
Class: Pathway map

[Modules complete in this genome]
- beta-Oxidation, acyl-CoA synthesis (M00086)
- Fatty acid biosynthesis, initiation (M00082)
- Fatty acid biosynthesis, elongation (M00083)
- beta-Oxidation (M00087)

[Related pathways]
- Citrate cycle (TCA cycle)
